One subsystem of Saccharomyces cerevisiae S288C_GCF_000146045.2.seed (wupeng1998/PEAR), a genome-scale metabolic model of Saccharomyces cerevisiae S288C: 5 reactions and 4 genes.
The model file names no subsystems; reactions are grouped by the subsystem or pathway that their identifiers have in BiGG, VMH, KEGG or MetaCyc, so a group may be only a fragment of its pathway.

- H2O + (S)-3-Hydroxyisobutyryl-CoA -> CoA + H+ + 3-Hydroxyisobutyrate in the cytosol. (S)-3-Hydroxyisobutyryl-CoA hydrolase (EC 3.1.2.4), encoded by NP_010321.1.
- 2-Oxoglutarate + L-Isoleucine <-> L-Glutamate + 3MOP in the cytosol. L-Isoleucine:2-oxoglutarate aminotransferase (EC 2.6.1.42), encoded by NP_012078.3 or NP_012682.1.
- 2-Oxoglutarate + L-Valine <-> L-Glutamate + 3-Methyl-2-oxobutanoate in the cytosol. L-Valine:2-oxoglutarate aminotransferase (EC 2.6.1.42, 2.6.1.6), encoded by NP_012078.3 or NP_012682.1.
- 2-Oxoglutarate + L-Leucine <-> L-Glutamate + 4MOP in the cytosol. L-Leucine:2-oxoglutarate aminotransferase (EC 2.6.1.42, 2.6.1.6, 2.6.1.67), encoded by NP_012078.3 or NP_012682.1.
- Acetyl-CoA + Propionyl-CoA <-> CoA + 2-Methylacetoacetyl-CoA in the cytosol. acetyl-CoA:propanoyl-CoA 2-C-acetyltransferase (EC 2.3.1.16, 2.3.1.9), encoded by NP_012106.1.

Subsystem: Valine, leucine and isoleucine degradation